A KEGG organism pathway
Organism: Aeromonas sp. ASNIH5 (Prokaryotes > Bacteria > other Gammaproteobacteria > Aeromonas)
Projected from a reference pathway through KEGG orthologs, so not all of it need apply to this organism.
Only part of this genome's gene assignments is listed here.

Genes:
  C2U30_21795: Hsp20/alpha crystallin family protein [K13993]

The pathway described above: Protein processing in endoplasmic reticulum - Aeromonas sp. ASNIH5
KEGG pathway aes04141
Class: Genetic Information Processing > Folding, sorting and degradation
